Pathway: Fatty acid degradation - Streptococcus pyogenes MGAS10270 (serotype M2)
KEGG pathway sph00071
Organism: Streptococcus pyogenes MGAS10270 (serotype M2) (Prokaryotes > Bacteria > Bacilli > Streptococcus)
Projected from a reference pathway through KEGG orthologs, so not all of it need apply to this organism.
Class: Metabolism > Lipid metabolism

## Reactions
3-Oxohexanoyl-CoA <=> Butanoyl-CoA + Acetyl-CoA. Acetyl-CoA + Butanoyl-CoA <=> CoA + 3-Oxohexanoyl-CoA (R01177, EC 2.3.1.9). Catalysed by acetyl-CoA C-acetyltransferase: atoB (MGAS10270_Spy1461), MGAS10270_Spy0121, MGAS10270_Spy0433.
Acetoacetyl-CoA <=> Acetyl-CoA. 2 Acetyl-CoA <=> CoA + Acetoacetyl-CoA (R00238, EC 2.3.1.9). Catalysed by acetyl-CoA C-acetyltransferase: atoB, MGAS10270_Spy0121, MGAS10270_Spy0433.
Hexadecanoic acid <=> Palmitoyl-CoA. ATP + Hexadecanoic acid + CoA <=> AMP + Palmitoyl-CoA + Diphosphate (R01280, EC 6.2.1.3). Catalysed by long-chain-fatty-acid---CoA ligase: MGAS10270_Spy0434.
Primary alcohol <=> Aldehyde. Primary alcohol + NAD+ <=> Aldehyde + NADH + H+ (R00623, EC 1.1.1.1). Catalysed by acetaldehyde dehydrogenase / alcohol dehydrogenase: MGAS10270_Spy0042; alcohol dehydrogenase, propanol-preferring: adhA (MGAS10270_Spy0043).

## Compounds on the reference map, across all species
CoA; Acetyl-CoA; Aldehyde; Butanoyl-CoA; Palmitoyl-CoA; Fatty acid; Primary alcohol; Acyl-carrier protein; Hexadecanoic acid; Acetoacetyl-CoA; Reduced rubredoxin; Oxidized rubredoxin; Glutarate; Hexadecanal; Glutaryl-CoA; Long-chain fatty acid; 1-Hexadecanol; Crotonoyl-CoA; (S)-3-Hydroxybutanoyl-CoA; Alkane; Lauroyl-CoA; Octanoyl-CoA; Tetradecanoyl-CoA; L-Palmitoylcarnitine; 2-trans-Dodecenoyl-CoA; omega-Hydroxy fatty acid; (R)-3-Hydroxybutanoyl-CoA; alpha-Hydroxy fatty acid; (S)-3-Hydroxyhexadecanoyl-CoA; 3-Oxopalmitoyl-CoA; (S)-3-Hydroxytetradecanoyl-CoA; 3-Oxotetradecanoyl-CoA; (S)-3-Hydroxydodecanoyl-CoA; 3-Oxododecanoyl-CoA; (S)-Hydroxydecanoyl-CoA; 3-Oxodecanoyl-CoA; (S)-3-Hydroxyoctanoyl-CoA; 3-Oxooctanoyl-CoA; (S)-Hydroxyhexanoyl-CoA; 3-Oxohexanoyl-CoA; Hexanoyl-CoA; trans-Hex-2-enoyl-CoA; trans-Hexadec-2-enoyl-CoA; trans-Tetradec-2-enoyl-CoA; Decanoyl-CoA; trans-Dec-2-enoyl-CoA; trans-Oct-2-enoyl-CoA; trans,cis-Lauro-2,6-dienoyl-CoA; cis,cis-3,6-Dodecadienoyl-CoA; Long-chain acyl-[acyl-carrier protein]

## Modules complete in this genome
beta-Oxidation, acyl-CoA synthesis (M00086)

## Related pathways
Citrate cycle (TCA cycle); Fatty acid biosynthesis; Glycerolipid metabolism; Glyoxylate and dicarboxylate metabolism; Butanoate metabolism
